AGORA2 Enterococcus faecalis B2202: Aminosugar metabolism
Organism: Enterococcus faecalis B2202
12 reactions and 16 genes.

- N-acetyl-D-glucosamine + ATP -> N-acetyl-D-glucosamine 6-phosphate(2-) + ADP + proton in the cytosol. N-Acetylglucosamine Kinase (EC 2.7.1.59), no gene assigned.
- N-acetyl-D-glucosamine 6-phosphate(2-) + Water -> Acetate + D-Glucosamine 6-phosphate in the cytosol. N-Acetylglucosamine-6-Phosphate Deacetylase (EC 3.5.1.25), encoded by SOA_RS19485 or SOA_RS11240.
- D-Glucosamine 6-phosphate + Water -> D-Fructose 6-phosphate + Ammonium in the cytosol. Glucosamine-6-Phosphate Deaminase (EC 3.5.99.6), encoded by SOA_RS07030 or SOA_RS06955.
- D-Fructose 6-phosphate + L-glutamine -> D-Glucosamine 6-phosphate + L-glutamate in the cytosol. Glutamine-Fructose-6-Phosphate Transaminase (EC 2.6.1.16), encoded by 1157384.3.2058.peg.
- N-acetyl-D-mannosamine 6-phosphate(2-) <-> N-acetyl-D-glucosamine 6-phosphate(2-) in the cytosol. N-acetylmannosamine 6-phosphate epimerase (EC 5.1.3.9), encoded by SOA_RS07430.
- N-Acetyl-D-glucosamine 1-phosphate + proton + UTP -> Diphosphate + UDP-N-acetyl-alpha-D-glucosamine(2-) in the cytosol. UDP-N-Acetylglucosamine Diphosphorylase (EC 2.7.7.23), encoded by 1157384.3.101_5_4.peg.
- UDP-N-acetyl-alpha-D-glucosamine(2-) <-> UDP-N-acetyl-D-mannosamine in the cytosol. UDP-N-acetylglucosamine 2-epimerase (EC 5.1.3.14), encoded by SOA_RS18455.
- UDP-N-acetyl-D-mannosamine + Undecaprenyl diphospho N-acetyl-glucosamine <-> N-Acetyl-beta-D-mannosaminyl-1,4-N-acetyl-D- glucosaminyldiphosphoundecaprenol + proton + UDP in the cytosol. beta-1,4-N-acetylmannosaminyltransferase (EC 2.4.1.187), encoded by SOA_RS10550.
- Water + UDP-N-acetyl-alpha-D-glucosamine(2-) <-> N-acetyl-D-mannosamine + proton + UDP in the cytosol. UDP-N-acetyl-D-glucosamine 2-epimerase (Hydrolysis) (EC 3.2.1.183, 5.1.3.14, 5.1.3.7), encoded by SOA_RS18455.
- UDP-N-acetyl-alpha-D-glucosamine(2-) <-> UDP-N-acetyl-D-galactosamine(2-) in the cytosol. UDP-N-Acetylglucosamine 4-Epimerase (EC 5.1.3.7), encoded by SOA_RS07955 or SOA_RS10055 or SOA_RS17790 or SOA_RS15315.
- Phosphoenolpyruvate + UDP-N-acetyl-alpha-D-glucosamine(2-) <-> hydrogenphosphate + UDP-N-acetyl-3-O-(1-carboxyvinyl)-D-glucosamine in the cytosol. UDP-N-acetylglucosamine 1-carboxyvinyltransferase (EC 2.5.1.7), encoded by SOA_RS10530 or SOA_RS16975.
- UDP-D-galactose(2-) -> UDP-D-galacto-1,4-furanose in the cytosol. UDPgalactopyranose mutase (EC 5.4.99.9), encoded by SOA_RS16590.

Genes: SOA_RS19485, SOA_RS11240, SOA_RS07430, SOA_RS07030, SOA_RS06955, 1157384.3.2058.peg, SOA_RS10550, SOA_RS18455, SOA_RS07955, SOA_RS10055, SOA_RS17790, SOA_RS15315, SOA_RS10530, SOA_RS16975, 1157384.3.101_5_4.peg, SOA_RS16590